valinedegradationI in an organism or community that the file does not name
Subsystem of PlantCoreMetabolism v1.3.0 (cropsinsilico/tissue-specific-FBA-models), a genome-scale metabolic model of an organism or community that the file does not name. It holds 10 reactions and 11 genes.

reaction | equation | compartment | EC | gene rule | PMID
MEPROPCOA-FAD-RXN:2-methylacyl-CoA dehydrogenase | ISOBUTYRYL-COA [m1] + UBIQUINONE [mi1] -> METHACRYL-COA [m1] + UBIQUINOL [mi1] | several | 1.3.99.12 | - | -
METHYLACYLYLCOA-HYDROXY-RXN:Enoyl-CoA hydratase | H2O + METHACRYL-COA -> CPD-12173 | m1 | 4.2.1.17 | - | -
3-HYDROXYISOBUTYRYL-COA-HYDROLASE-RXN:NIL | H2O + CPD-12173 -> CPD-12175 + H+ + CO-A | m1 | 3.1.2.4 | Glyma.16G209300 or Glyma.03G117300 or Glyma.18G109900 or Glyma.16G080900 or Glyma.08G307800 or Glyma.17G222800 or Glyma.14G102600 | -
3-HYDROXYISOBUTYRATE-DEHYDROGENASE-RXN:NIL | CPD-12175 + NAD -> CH3-MALONATE-S-ALD + NADH + H+ | m1 | 1.1.1.31 | Glyma.15G131200 or Glyma.09G025100 | -
BRANCHED-CHAINAMINOTRANSFERVAL-RXN:Branched-chain amino acid aminotransferase | 2-KETOGLUTARATE + L-Valine <-> L-Glutamate + 2-KETO-ISOVALERATE | m1 | 2.6.1.42 | Glyma.10G156700 or Glyma.03G240100 | -
BRANCHED-CHAINAMINOTRANSFERVAL-RXN:Branched-chain amino acid aminotransferase | L-Valine + 2-KETOGLUTARATE <-> L-Glutamate + 2-KETO-ISOVALERATE | compartment p1 | 2.6.1.42 | Glyma.10G156700 or Glyma.03G240100 | -
MEPROPCOA-FAD-RXN:2-methylacyl-CoA dehydrogenase | ISOBUTYRYL-COA [m2] + UBIQUINONE [mi2] -> METHACRYL-COA [m2] + UBIQUINOL [mi2] | several | 1.3.99.12 | - | -
METHYLACYLYLCOA-HYDROXY-RXN:Enoyl-CoA hydratase | H2O + METHACRYL-COA -> CPD-12173 | m2 | 4.2.1.17 | - | -
3-HYDROXYISOBUTYRYL-COA-HYDROLASE-RXN:NIL | H2O + CPD-12173 -> CPD-12175 + H+ + CO-A | m2 | 3.1.2.4 | Glyma.16G209300 or Glyma.03G117300 or Glyma.18G109900 or Glyma.16G080900 or Glyma.08G307800 or Glyma.17G222800 or Glyma.14G102600 | -
3-HYDROXYISOBUTYRATE-DEHYDROGENASE-RXN:NIL | CPD-12175 + NAD -> CH3-MALONATE-S-ALD + NADH + H+ | m2 | 1.1.1.31 | Glyma.15G131200 or Glyma.09G025100 | -